One subsystem of Oscillatoria-nigro-viridis (paromita98/RECONSTRUCTION-OF-GENOME-SCALE-METABOLIC-MODEL), a genome-scale metabolic model of an organism or community that the file does not name: 4 reactions.

- O2 + Phenylpyruvate → CO2 + 2-Hydroxyphenylacetate in the cytosol. Phenylpyruvate:oxygen oxidoreductase (hydroxylating,decarboxylating) (EC 1.13.11.27), no gene assigned.
- O2 + p-hydroxyphenylpyruvate → CO2 + Homogentisate in the cytosol. 4-Hydroxyphenylpyruvate:oxygen oxidoreductase (hydroxylating,decarboxylating) (EC 1.13.11.27), no gene assigned.
- S-Adenosyl-L-methionine + gamma-Tocopherol → H+ + S-Adenosyl-homocysteine + Vitamin E in the cytosol. S-adenosyl-L-methionine:gamma-tocopherol 5-O-methyltransferase (EC 2.1.1.95), no gene assigned.
- S-Adenosyl-L-methionine + delta-Tocopherol → H+ + S-Adenosyl-homocysteine + beta-Tocopherol in the cytosol. S-adenosyl-L-methionine:delta-tocopherol 5-O-methyltransferase (EC 2.1.1.95), no gene assigned.

Subsystem: vitamin E biosynthesis (tocopherols)